BA (cumbof/muODE): starch biosynthesis
Organism: an organism or community that the file does not name
13 reactions and 6 genes.

1. ATP:alpha-D-glucose-1-phosphate adenylyltransferase, EC 2.7.7.27
   ATP + Glucose-1-phosphate <=> PPi + ADPglucose  (cytosol)
   Genes: AP009256_1_739
   KEGG R00948; MetaNetX MNXR100243

2. alpha-D-Glucose 1-phosphate 1,6-phosphomutase, EC 5.4.2.2
   Glucose-1-phosphate <=> D-glucose-6-phosphate  (cytosol)
   Genes: AP009256_1_376
   KEGG R08639; MetaNetX MNXR102548

3. D-glucose-6-phosphate aldose-ketose-isomerase, EC 5.3.1.9
   D-glucose-6-phosphate <=> D-fructose-6-phosphate  (cytosol)
   Genes: AP009256_1_241
   KEGG R00771; MetaNetX MNXR106678

4. beta-D-Glucose 6-phosphate ketol-isomerase, EC 5.3.1.9
   beta-D-Glucose 6-phosphate <=> D-fructose-6-phosphate  (cytosol)
   Genes: AP009256_1_241

5. alpha-D-Glucose 6-phosphate ketol-isomerase, EC 5.3.1.9
   D-glucose-6-phosphate <=> beta-D-Glucose 6-phosphate  (cytosol)
   Genes: AP009256_1_241

6. alpha-D-glucose 1,6-phosphomutase, EC 5.4.2.2
   Glucose-1-phosphate <=> beta-D-Glucose 6-phosphate  (cytosol)
   Genes: AP009256_1_376

7. D-Ribose 1,5-phosphomutase, EC 5.4.2.2
   Ribose 1-phosphate <=> ribose-5-phosphate  (cytosol)
   Genes: AP009256_1_376
   MetaNetX MNXR106810

8. alpha-D-Hexose 1-phosphate 1,6-phosphomutase, EC 5.4.2.2
   alpha-D-Hexose 1-phosphate <=> alpha-D-Hexose 6-phosphate  (cytosol)
   Genes: AP009256_1_376
   KEGG R03319; MetaNetX MNXR108091

9. 1,4-alpha-glucan branching enzyme (glycogen -> bglycogen), EC 2.4.1.18
   branching glycogen => Glycogen  (cytosol)
   Genes: AP009256_1_688

10. 1,4-alpha-glucan branching enzyme, EC 2.4.1.18
   Amylose <=> Glycogen  (cytosol)
   Genes: AP009256_1_688

11. D-Ribose 1,5-phosphomutase, EC 5.4.2.2
   Ribose 1-phosphate <=> alpha-D-Ribose 5-phosphate  (cytosol)
   Genes: AP009256_1_376

12. alpha-D-Glucose 6-phosphate ketol-isomerase, EC 5.3.1.9
   6-O-phosphonato-alpha-D-glucopyranose <=> 6-O-phosphonato-beta-D-fructofuranose  (cytosol)
   Genes: AP009256_1_241

13. debranching enzyme, glycogen α-1,6-glucanohydrolase, EC 3.2.1.68
   H2O + Glycogen => Maltose + Amylotriose  (extracellular space)
   Genes: AP009256_1_322 or AP009256_1_704

Genes: AP009256_1_241, AP009256_1_739, AP009256_1_376, AP009256_1_688, AP009256_1_322, AP009256_1_704